Alternate Carbon Metabolism in an organism or community that the file does not name (part 1 of 2)
Subsystem of SRR9220159.asm1 (Gibbons-Lab/2021_microbiome_course_data), a genome-scale metabolic model of an organism or community that the file does not name. It holds 215 reactions and 253 genes.
The model file names no subsystems; reactions are grouped by the subsystem or pathway that their identifiers have in BiGG, VMH, KEGG or MetaCyc, so a group may be only a fragment of its pathway.

- (S)-Propane-1,2-diol [extracellular space] ⇌ (S)-Propane-1,2-diol [cytosol]. S-Propane-1,2-diol facilitated transport, encoded by k141_235_77. MetaNetX MNXR94684.
- H+ + L-Lactaldehyde + NADH ⇌ (S)-Propane-1,2-diol + NAD+ in the cytosol. Lacaldehyde reductase (S-propane-1,2-diol forming) (EC 1.1.1.77), encoded by k141_215_53 or k141_60_132. Rhea 15933, 15934; KEGG R02258; MetaNetX MNXR95714.
- 3-Hydroxypropanal + H+ + NADPH ⇌ 1,3-Propanediol + NADP+ in the cytosol. 1,3-propanediol dehydrogenase, encoded by k141_102_72.
- 2-Dehydro-D-gluconate + H+ + NADH → D-Gluconate + NAD+ in the cytosol. 2-dehydro-D-gluconate reductase (NADH), encoded by k141_135_10. Rhea 27910, 27911; MetaNetX MNXR94783.
- D-Gluconate + NAD+ ⇌ 5-Dehydro-D-gluconate + H+ + NADH in the cytosol. 5-keto-D-gluconate 5-reductase, encoded by k141_215_12 or k141_68_9.
- 5-Dehydro-D-gluconate + H+ + NADPH → D-Gluconate + NADP+ in the cytosol. 5-dehydro-D-gluconate reductase (EC 1.1.1.69), encoded by k141_68_9. Rhea 23936, 23937; KEGG R01740; MetaNetX MNXR95065.
- ATP + D-Gluconate → 6-Phospho-D-gluconate + ADP + H+ in the cytosol. Gluconokinase (EC 2.7.1.12), encoded by k141_215_77 or k141_263_46 or k141_68_7. Rhea 19433, 19434; KEGG R01737; MetaNetX MNXR100390.
- 6-Phospho-D-gluconate + H2O → D-Gluconate + Phosphate in the cytosol. Phosphogluconate phosphatase, encoded by k141_211_33 or k141_26_2.
- 5-Dehydro-D-gluconate + H+ + NADH ⇌ L-Idonate + NAD+ in the cytosol. L-idonate 5-dehydrogenase (EC 1.1.1.264, 1.1.1.366), encoded by k141_68_8. Rhea 21172, 21173; KEGG R05683; MetaNetX MNXR100801.
- 5-Dehydro-D-gluconate + H+ + NADPH → L-Idonate + NADP+ in the cytosol. L-indonate 5-dehydrogenase (NADP) (EC 1.1.1.264), encoded by k141_68_8. Rhea 21176, 21177; KEGG R05684; MetaNetX MNXR100802.
- 2-Dehydro-D-gluconate + H+ + NADPH → D-Gluconate + NADP+ in the cytosol. 2-dehydro-D-gluconate reductase (NADPH) (EC 1.1.1.215), encoded by k141_135_10. Rhea 16653, 16654; KEGG R01739; MetaNetX MNXR94784.
- 2-Hydroxyhepta-2-4-dienedioate + H2O → 2,4-Dihydroxyhept-2-enedioate in the cytosol. 2hh24dd hydratase, encoded by k141_60_138. MetaNetX MNXR137939.
- 2,4-Dihydroxyhept-2-enedioate → Pyruvate + Succinic semialdehyde in the cytosol. 2,4-dihydroxyhept-2-ene-1,7-dioic acid aldolase (EC 4.1.2.52), encoded by k141_201_114. KEGG R01647; MetaNetX MNXR138233.
- 2-Dehydro-3-deoxy-D-galactonate 6-phosphate ⇌ Glyceraldehyde 3-phosphate + Pyruvate in the cytosol. 2-dehydro-3-deoxy-6-phosphogalactonate aldolase (EC 4.1.2.21, 4.1.2.55), encoded by k141_26_23. Rhea 24464, 24465; KEGG R01064; MetaNetX MNXR97220.
- Glyceraldehyde 3-phosphate + H2O → D-Glyceraldehyde + Phosphate in the cytosol. Glyceraldehyde-3-phosphate phosphatase, encoded by k141_258_70.
- D-Glyceraldehyde + H+ + NADH ⇌ Glycerol + NAD+ in the cytosol. Alcohol dehydrogenase (glycerol) (EC 1.1.1.21, 1.1.1.72), encoded by k141_102_72 or k141_107_40 or k141_136_17 or k141_153_9 or k141_231_11 or k141_60_132 or k141_94_32 or k141_94_33. Rhea 30027, 30028; KEGG R01036; MetaNetX MNXR95709.
- Glycerol + NAD+ → Dihydroxyacetone + H+ + NADH in the cytosol. Glycerol dehydrogenase (EC 1.1.1.6), encoded by k141_106_19 or k141_235_95. Rhea 13769, 13770; KEGG R01034; MetaNetX MNXR100326.
- Dihydroxyacetone + Phosphoenolpyruvate → Dihydroxyacetone phosphate + Pyruvate in the cytosol. Dihydroxyacetone phosphotransferase (EC 2.7.1.121), encoded by (k141_234_3 and k141_234_4) or (k141_234_3 and k141_234_4 and k141_53_17) or (k141_234_2 and k141_234_3 and k141_234_4 and k141_53_16 and k141_53_17). Rhea 18381, 18382; KEGG R01012; MetaNetX MNXR97364.
- Dihydroxyacetone phosphate + H2O → Dihydroxyacetone + Phosphate in the cytosol. Alkaline phosphatase (EC 3.1.3.1, 3.1.3.2), encoded by k141_211_33 or k141_60_112. Rhea 51728, 51729; KEGG R01010; MetaNetX MNXR95764.
- L-Fuculose 1-phosphate ⇌ Dihydroxyacetone phosphate + L-Lactaldehyde in the cytosol. L-fuculose 1-phosphate aldolase (EC 4.1.2.17), encoded by k141_211_77 or k141_215_52 or k141_68_76. Rhea 12933, 12934; KEGG R02262; MetaNetX MNXR99470.
- Glycerol 3-phosphate + NADP+ ⇌ Dihydroxyacetone phosphate + H+ + NADPH in the cytosol. Glycerol-3-phosphate dehydrogenase (NADP) (EC 1.1.1.94), encoded by k141_87_15. Rhea 11096, 11097; KEGG R00844; MetaNetX MNXR99877.
- L-Rhamnulose 1-phosphate ⇌ Dihydroxyacetone phosphate + L-Lactaldehyde in the cytosol. Rhamnulose-1-phosphate aldolase (EC 4.1.2.19), encoded by k141_235_52 or k141_235_54. Rhea 19689, 19690; KEGG R02263; MetaNetX MNXR104043.
- D-Tagatose 1,6-biphosphate ⇌ Dihydroxyacetone phosphate + Glyceraldehyde 3-phosphate in the cytosol. Tagatose-bisphosphate aldolase (EC 4.1.2.40), encoded by k141_88_67 or (k141_54_50 and k141_88_60) or (k141_88_60 and k141_88_67). Rhea 22948, 22949; KEGG R01069; MetaNetX MNXR104798.
- H2O + L-Lactaldehyde + NAD+ → 2 H+ + L-Lactate + NADH in the cytosol. Lactaldehyde dehydrogenase (EC 1.2.1.22), encoded by k141_169_47 or k141_262_17 or k141_42_60 or k141_59_31 or k141_60_174 or k141_94_32. Rhea 14277, 14278; KEGG R01446; MetaNetX MNXR101018.
- H+ + L-Lactaldehyde + NADPH → (S)-Propane-1,2-diol + NADP+ in the cytosol. Lacaldehyde reductase (S-propane-1,2-diol forming), encoded by k141_60_161.
- Methylisocitrate ⇌ Pyruvate + Succinate in the cytosol. Methylisocitrate lyase (EC 4.1.3.30), encoded by k141_140_112 or k141_60_156. Rhea 16809, 16810; KEGG R00409; MetaNetX MNXR101415.
- 3-Methylbutanoic acid + Succinyl-CoA ⇌ Isovaleryl-CoA + Succinate in the cytosol. 3-oxoacid CoA-transferase (Succinyl-CoA: 3-methylbutanoate), encoded by k141_206_50. MetaNetX MNXR102149.
- FAD + Isovaleryl-CoA ⇌ 3-Methylbut-2-enoyl-CoA + FADH2 in the cytosol. 3-Methylbutanoyl-CoA:(acceptor) 2,3-oxidoreductase (EC 1.3.8.4, 1.3.8.7, 1.3.99.10), encoded by k141_253_106. Rhea 12276, 12277; KEGG R04095; MetaNetX MNXR95318.
- Propanoyl-CoA + Succinate → Propionate (n-C3:0) + Succinyl-CoA in the cytosol. Propanoyl-CoA: succinate CoA-transferase (EC 2.8.3.1), encoded by k141_206_50. MetaNetX MNXR103103.
- ATP + CoA + Propionate (n-C3:0) → ADP + Phosphate + Propanoyl-CoA in the cytosol. Acetate-CoA ligase (ADP-forming) (EC 6.2.1.13), encoded by k141_140_54 or k141_60_153. MetaNetX MNXR95221.
- H2O + Oxaloacetate + Propanoyl-CoA → 2-Methylcitrate + CoA + H+ in the cytosol. 2-methylcitrate synthase (EC 2.3.3.5), encoded by k141_60_155. Rhea 23780, 23781; KEGG R00931; MetaNetX MNXR101417.
- 2-Methylcitrate → Cis-2-Methylaconitate + H2O in the cytosol. 2-methylcitrate dehydratase (EC 4.2.1.79), encoded by k141_60_154. Rhea 17725, 17726; KEGG R04424; MetaNetX MNXR101413.
- Cis-2-Methylaconitate + H2O ⇌ Methylisocitrate in the cytosol. 2-methylisocitrate dehydratase (EC 4.2.1.99), encoded by k141_144_14 or k141_22_65 or k141_253_181. Rhea 17941, 17942; KEGG R04425; MetaNetX MNXR101580.
- NADP+ + Propanoyl-CoA ⇌ H+ + NADPH + Propenoyl-CoA in the cytosol. Propanoyl-CoA:NADP+ 2-oxidoreductase (EC 1.3.1.-, 1.3.1.84), encoded by k141_107_40. Rhea 26454, 26455; KEGG R00919; MetaNetX MNXR102415.
- Phosphate + Propanoyl-CoA → CoA + Propanoyl phosphate in the cytosol. Phosphate acetyltransferase (EC 2.3.1.222, 2.3.1.8), encoded by k141_201_60 or k141_42_52. Rhea 28046, 28047; KEGG R00921; MetaNetX MNXR102416.
- ADP + Propanoyl phosphate ⇌ ATP + Propionate (n-C3:0) in the cytosol. Propionate kinase (EC 2.7.2.15), encoded by k141_101_101 or k141_201_61 or k141_88_46. MetaNetX MNXR95897.
- Succinyl-CoA → (S)-Methylmalonyl-CoA in the cytosol. Methylmalonyl-CoA mutase, encoded by k141_206_54. MetaNetX MNXR101660.
- H+ + (S)-Methylmalonyl-CoA → CO2 + Propanoyl-CoA in the cytosol. Methylmalonyl-CoA decarboxylase (EC 4.1.1.41, 4.1.1.9), encoded by k141_206_51. Rhea 21396, 21397; KEGG R00923; MetaNetX MNXR101656.
- (R)-Methylmalonyl-CoA ⇌ (S)-Methylmalonyl-CoA in the cytosol. Methylmalonyl-CoA epimerase (EC 5.1.99.1), no gene assigned. Rhea 20553, 20554; KEGG R02765; MetaNetX MNXR101657.
- Succinyl-CoA → (R)-Methylmalonyl-CoA in the cytosol. Methylmalonyl-CoA mutase (EC 5.4.99.2), encoded by k141_206_54. Rhea 22888, 22889; KEGG R00833; MetaNetX MNXR101661.
- ATP + Glycerol → ADP + Glycerol 3-phosphate + H+ in the cytosol. Glycerol kinase (EC 2.7.1.30), encoded by k141_215_49 or k141_215_77 or k141_235_76. Rhea 21644, 21645; KEGG R00847; MetaNetX MNXR100348.
- Glycerol 3-phosphate + H2O → Glycerol + Phosphate in the cytosol. Glycerol-3-phosphatase (EC 3.1.3.2, 3.1.3.21), encoded by k141_156_39 or k141_201_64 or k141_93_15. KEGG R00841; MetaNetX MNXR99894.
- 3-hydroxycinnamic acid + H+ + NADH + O2 → 2,3-dihydroxicinnamic acid + H2O + NAD+ in the cytosol. 3-hydroxycinnamate hydroxylase (EC 1.14.13.127), encoded by k141_60_141. Rhea 27846, 27847; KEGG R06787; MetaNetX MNXR94893.
- 2,3-dihydroxicinnamic acid + O2 → H+ + 2-hydroxy-6-ketononatrienedioate in the cytosol. 2,3-dihydroxycinnamate 1,2-dioxygenase (EC 1.13.11.16), encoded by k141_60_140. KEGG R06788; MetaNetX MNXR97379.
- H2O + 2-hydroxy-6-ketononatrienedioate → Fumarate + H+ + 2-Oxopent-4-enoate in the cytosol. 2-hydroxy-6-ketononotrienedioate hydrolase (EC 3.7.1.14), encoded by k141_60_139. MetaNetX MNXR138519.
- H2O + 2-Oxopent-4-enoate → 4-Hydroxy-2-oxopentanoate in the cytosol. 2-oxopent-4-enoate hydratase (EC 4.2.1.80), encoded by k141_60_138. Rhea 22580, 22581; MetaNetX MNXR126136.
- 4-Hydroxy-2-oxopentanoate → Acetaldehyde + Pyruvate in the cytosol. 4-hydroxy-2-oxopentanoate aldolase (EC 4.1.2.n4, 4.1.3.39), encoded by k141_60_136. KEGG R00750; MetaNetX MNXR100679.
- Acetaldehyde + H2O + NAD+ → Acetate + 2 H+ + NADH in the cytosol. Aldehyde dehydrogenase (acetaldehyde, NAD) (EC 1.2.1.3, 1.2.1.5), encoded by k141_169_47 or k141_211_5 or k141_258_51 or k141_262_17 or k141_42_60 or k141_60_174 or k141_94_32. Rhea 25294, 25295; KEGG R00710; MetaNetX MNXR95749.
- Acetaldehyde + H2O + NADP+ → Acetate + 2 H+ + NADPH in the cytosol. Aldehyde dehydrogenase (acetaldehyde, NADP) (EC 1.2.1.-, 1.2.1.4, 1.2.1.5), encoded by k141_102_66 or k141_102_72 or k141_262_17 or k141_42_60 or k141_60_174 or k141_60_5 or k141_68_6 or k141_94_32. Rhea 25298, 25299; KEGG R00711; MetaNetX MNXR95750.
- 3-(3-hydroxy-phenyl)propionate + H+ + NADH + O2 → 3-(2,3-Dihydroxyphenyl)propanoate + H2O + NAD+ in the cytosol. 3-(3-hydroxy-phenyl)propionate hydroxylase (EC 1.14.13.127), encoded by k141_60_141. Rhea 24785, 24786; KEGG R06786; MetaNetX MNXR94903.
- 3-(2,3-Dihydroxyphenyl)propanoate + O2 → H+ + 2-Hydroxy-6-oxonona-2,4-diene-1,9-dioate in the cytosol. 2,3-dihydroxypheylpropionate 1,2-dioxygenase (EC 1.13.11.16), encoded by k141_60_140. Rhea 23840, 23841; KEGG R04376; MetaNetX MNXR100695.
- H2O + 2-Hydroxy-6-oxonona-2,4-diene-1,9-dioate → H+ + 2-Oxopent-4-enoate + Succinate in the cytosol. 2-hydroxy-6-ketonona-2,4-dienedioic acid hydrolase (EC 3.7.1.14), encoded by k141_60_139. MetaNetX MNXR138518.
- 1,4-alpha-D-glucan → Maltohexaose in the cytosol. Alpha-amylase, encoded by k141_101_128. MetaNetX MNXR95153.
- Maltose + Maltohexaose → D-Glucose + Maltoheptaose in the cytosol. Amylomaltase (maltohexaose) (EC 2.4.1.25), encoded by k141_24_12. MetaNetX MNXR95803.
- D-Glucose ⇌ D-Fructose in the cytosol. Xylose isomerase (EC 5.3.1.5), encoded by k141_94_7. Rhea 28546, 28547; KEGG R00307; MetaNetX MNXR105254.
- ATP + D-Fructose → ADP + D-Fructose 6-phosphate + H+ in the cytosol. Hexokinase (D-fructose:ATP) (EC 2.7.1.1, 2.7.1.4), encoded by k141_129_68 or k141_135_37 or k141_258_25 or k141_60_102. KEGG R00867; MetaNetX MNXR100614.
- Allulose 6-phosphate ⇌ D-Fructose 6-phosphate in the cytosol. Allulose 6-phosphate epimerase (EC 5.1.3.-), encoded by k141_140_36. KEGG R09031; MetaNetX MNXR95774.
- D-Fructose 6-phosphate + H2O → D-Fructose + Phosphate in the cytosol. D-fructose 6-phosphate phosphatase, encoded by k141_113_58 or k141_156_39 or k141_201_64 or k141_211_33 or k141_26_19. MetaNetX MNXR99077.
- D-Mannitol 1-phosphate + NAD+ ⇌ D-Fructose 6-phosphate + H+ + NADH in the cytosol. Mannitol-1-phosphate 5-dehydrogenase (EC 1.1.1.17), encoded by k141_87_6. Rhea 19661, 19662; KEGG R02703; MetaNetX MNXR101311.
- D-Mannose 6-phosphate ⇌ D-Fructose 6-phosphate in the cytosol. Mannose-6-phosphate isomerase (EC 5.3.1.8), encoded by k141_100_55 or k141_54_9. KEGG R01819; MetaNetX MNXR101382.
- NAD+ + D-Sorbitol 6-phosphate ⇌ D-Fructose 6-phosphate + H+ + NADH in the cytosol. Sorbitol-6-phosphate dehydrogenase (EC 1.1.1.140), encoded by k141_211_43. Rhea 19837, 19838; KEGG R05607; MetaNetX MNXR104285.
- H2O + Maltoheptaose → D-Glucose + Maltohexaose in the cytosol. Maltodextrin glucosidase (maltoheptaose) (EC 3.2.1.20), encoded by k141_60_94 or k141_68_33. MetaNetX MNXR101623.
- H2O + Maltohexaose → D-Glucose + Maltopentaose in the cytosol. Maltodextrin glucosidase (maltohexaose) (EC 3.2.1.20), encoded by k141_60_94 or k141_68_33. MetaNetX MNXR101622.
- Maltose + Maltopentaose → D-Glucose + Maltohexaose in the cytosol. Amylomaltase (maltopentaose) (EC 2.4.1.25), encoded by k141_24_12. MetaNetX MNXR95802.
- Maltohexaose + Phosphate ⇌ D-Glucose 1-phosphate + Maltopentaose in the cytosol. Maltodextrin phosphorylase (maltohexaose) (EC 2.4.1.1), encoded by k141_24_11. Rhea 29683, 29684; MetaNetX MNXR101633.
- Maltopentaose + Phosphate ⇌ D-Glucose 1-phosphate + Maltotetraose in the cytosol. Maltodextrin phosphorylase (maltopentaose) (EC 2.4.1.1), encoded by k141_24_11. Rhea 29647, 29648; MetaNetX MNXR101632.
- Maltoheptaose + Phosphate ⇌ D-Glucose 1-phosphate + Maltohexaose in the cytosol. Maltodextrin phosphorylase (maltoheptaose) (EC 2.4.1.1), encoded by k141_24_11. MetaNetX MNXR101634.
- D-Glucose 1-phosphate ⇌ D-Glucose 6-phosphate in the cytosol. Phosphoglucomutase (EC 5.4.2.2, 5.4.2.5, 5.4.2.8), encoded by k141_169_30 or k141_211_33 or k141_26_2 or k141_54_8 or k141_87_19 or k141_88_104 or k141_93_29. KEGG R08639; MetaNetX MNXR102548.
- Fructoselysine Phosphate + H2O ⇌ D-Glucose 6-phosphate + L-Lysine in the cytosol. Fructoselysine phosphate deglycase, encoded by k141_24_56. MetaNetX MNXR99653.
- D-Glucose 6-phosphate + UDPglucose → H+ + Alpha,alpha'-Trehalose 6-phosphate + UDP in the cytosol. Alpha,alpha-trehalose-phosphate synthase (UDP-forming) (EC 2.4.1.15), encoded by k141_101_100. Rhea 18889, 18890; KEGG R00836, R06043; MetaNetX MNXR143415.
- H2O + Alpha,alpha'-Trehalose 6-phosphate → D-Glucose 6-phosphate + D-Glucose in the cytosol. Trehalose-6-phosphate hydrolase (EC 3.2.1.122, 3.2.1.93), encoded by k141_68_33. Rhea 23008, 23009; KEGG R00837, R06113; MetaNetX MNXR104925.
- H2O + Alpha,alpha'-Trehalose 6-phosphate → Phosphate + Trehalose in the cytosol. Trehalose-phosphatase (EC 3.1.3.12), encoded by k141_101_100 or k141_101_101 or k141_169_31 or k141_88_46. Rhea 23420, 23421; KEGG R02778, R06228; MetaNetX MNXR104926.
- Trehalose ⇌ Maltose in the cytosol. Maltose trehalose isomerase (EC 5.4.99.16), encoded by k141_68_33 or k141_94_14. Rhea 15145, 15146; KEGG R01557, R06218; MetaNetX MNXR101757.
- Maltose + Maltotriose → D-Glucose + Maltotetraose in the cytosol. Amylomaltase (maltotriose) (EC 2.4.1.25), encoded by k141_24_12. MetaNetX MNXR95800.
- Maltose + Maltotetraose → D-Glucose + Maltopentaose in the cytosol. Amylomaltase (maltotetraose) (EC 2.4.1.25), encoded by k141_24_12. MetaNetX MNXR95801.
- H2O + Maltopentaose → D-Glucose + Maltotetraose in the cytosol. Maltodextrin glucosidase (maltopentaose) (EC 3.2.1.20, 3.2.1.74), encoded by k141_60_94 or k141_68_33. MetaNetX MNXR101621.
- H2O + Maltotetraose → D-Glucose + Maltotriose in the cytosol. Maltodextrin glucosidase (maltotetraose), encoded by k141_60_94 or k141_68_33. MetaNetX MNXR101620.
- H2O + Maltotriose → D-Glucose + Maltose in the cytosol. Maltodextrin glucosidase (maltotriose) (EC 3.2.1.20), encoded by k141_60_94 or k141_68_33. MetaNetX MNXR101619.
- H2O + Trehalose → 2 D-Glucose in the cytosol. Alpha,alpha-trehalase (EC 3.2.1.28), encoded by k141_135_44 or k141_234_1. Rhea 20868, 20869; KEGG R00010, R06103; MetaNetX MNXR95163.
- Phosphate + Trehalose → D-Glucose 1-phosphate + D-Glucose in the cytosol. TREP, encoded by k141_169_31.
- Alpha-D-Galactose 1-phosphate + UDPglucose ⇌ D-Glucose 1-phosphate + UDPgalactose in the cytosol. UDPglucose--hexose-1-phosphate uridylyltransferase (EC 2.7.7.12), encoded by k141_22_52. Rhea 13989, 13990; KEGG R00955; MetaNetX MNXR143436.
- UDPglucose ⇌ UDPgalactose in the cytosol. UDPglucose 4-epimerase (EC 5.1.3.2), encoded by k141_113_24 or k141_22_53 or k141_87_25. Rhea 22168, 22169; KEGG R00291; MetaNetX MNXR143428.
- 1,4-alpha-D-glucan → Maltohexaose in the periplasm. Alpha-amylase (periplasm), encoded by k141_94_14. MetaNetX MNXR95153.
- Arbutin 6-phosphate + H2O → D-Glucose 6-phosphate + Hydroquinone in the cytosol. Arbutin 6-phosphate glucohydrolase (EC 3.2.1.86), encoded by k141_206_70 or k141_211_54 or k141_23_6 or k141_258_63 or (k141_206_70 and k141_258_63). MetaNetX MNXR95165.
- N-acetylmuramate 6-phosphate + H2O → N-Acetyl-D-glucosamine 6-phosphate + D-Lactate in the cytosol. N-acetylmuramate 6-phosphate hydrolase (EC 4.2.1.126), encoded by k141_42_98. Rhea 26410, 26411; KEGG R08555; MetaNetX MNXR95273.
- N-Acetyl-D-glucosamine 6-phosphate + H2O → Acetate + D-Glucosamine 6-phosphate in the cytosol. N-acetylglucosamine-6-phosphate deacetylase (EC 3.5.1.25), encoded by k141_88_65 or k141_93_17. Rhea 22936, 22937; KEGG R02059; MetaNetX MNXR95528.
- D-Glucosamine 6-phosphate + H2O → D-Fructose 6-phosphate + Ammonium in the cytosol. Glucosamine-6-phosphate deaminase (EC 3.5.99.6), encoded by k141_88_71 or k141_93_18. KEGG R00765; MetaNetX MNXR99905.
- N-Acetyl-D-mannosamine 6-phosphate ⇌ N-Acetyl-D-glucosamine 6-phosphate in the cytosol. N-acetylmannosamine 6-phosphate epimerase (EC 5.1.3.9), encoded by k141_107_11. Rhea 25257, 25258; KEGG R02087; MetaNetX MNXR95804.
- N-Acetylneuraminate → N-Acetyl-D-mannosamine + Pyruvate in the cytosol. N-Acetylneuraminate lyase (EC 4.1.3.3), encoded by k141_107_13. Rhea 23296, 23297; KEGG R01811; MetaNetX MNXR95296.
- N-Acetyl-D-mannosamine + ATP → N-Acetyl-D-mannosamine 6-phosphate + ADP + H+ in the cytosol. N-acetyl-D-mannosamine kinase (EC 2.7.1.60), encoded by k141_107_10. Rhea 25253, 25254; KEGG R02705; MetaNetX MNXR95805.
- Adenosine + H2O → Adenine + D-Ribose in the cytosol. Adenosine hydrolase (EC 3.2.2.1, 3.2.2.7, 3.2.2.8), encoded by k141_129_64 or k141_253_96 or k141_93_2. Rhea 18669, 18670; KEGG R01245; MetaNetX MNXR95459.
- ATP + D-Ribose → ADP + H+ + Alpha-D-Ribose 5-phosphate in the cytosol. Ribokinase (EC 2.7.1.15), encoded by k141_235_30 or k141_24_54 or k141_90_6. MetaNetX MNXR103431.
- Alpha-D-Ribose 1-phosphate ⇌ Alpha-D-Ribose 5-phosphate in the cytosol. Phosphopentomutase (EC 5.4.2.2, 5.4.2.7), encoded by k141_24_48 or k141_253_48 or k141_54_8 or k141_88_104. MetaNetX MNXR103115.
- H2O + Alpha-D-Ribose 5-phosphate → Phosphate + D-Ribose in the cytosol. Ribose 5-phosphate phosphatase, encoded by k141_156_39 or k141_201_64 or k141_211_33 or k141_26_19 or k141_93_15. MetaNetX MNXR103410.
- Butanol + NAD+ ⇌ Butanal + H+ + NADH in the cytosol. Alcohol dehydrogenase (butanol) (EC 1.1.1.-), encoded by k141_231_11 or k141_94_33. Rhea 33199, 33200; KEGG R03544; MetaNetX MNXR95728.
- Butanal + H2O + NAD+ → Butyrate (n-C4:0) + 2 H+ + NADH in the cytosol. Aldehyde dehydrogenase (butanal, NAD), encoded by k141_262_17. MetaNetX MNXR95755.
- Acetyl-CoA + Butyrate (n-C4:0) → Acetate + Butanoyl-CoA in the cytosol. Acetyl-CoA:butyrate-CoA transferase (EC 2.8.3.8), encoded by k141_129_122 and k141_129_123. MetaNetX MNXR96217.
- H2O + NAD+ + Phenylacetaldehyde ⇌ 2 H+ + NADH + Phenylacetic acid in the cytosol. Aldehyde dehydrogenase (phenylacetaldehyde, NAD) (EC 1.2.1.39, 1.2.1.5), encoded by k141_169_47 or k141_258_51 or k141_262_17 or k141_42_60 or k141_60_174 or k141_94_32. Rhea 21392, 21393; KEGG R02536; MetaNetX MNXR95743.
- ATP + CoA + Phenylacetic acid → AMP + Phenylacetyl-CoA + Diphosphate in the cytosol. Phenylacetate-CoA ligase (EC 6.2.1.30), encoded by k141_262_4. Rhea 20956, 20957; KEGG R02539; MetaNetX MNXR102315.
- H+ + NADPH + O2 + Phenylacetyl-CoA → H2O + NADP+ + Ring 1,2-epoxyphenylacetyl-CoA in the cytosol. Ring 1,2-phenylacetyl-CoA epoxidase (NADPH), encoded by k141_262_10 and k141_262_11 and k141_262_12 and k141_262_13 and k141_262_14. MetaNetX MNXR102314.
- Ring 1,2-epoxyphenylacetyl-CoA ⇌ 2-oxepin-2(3H)-ylideneacetyl-CoA in the cytosol. Ring 1,2-epoxyphenylacetyl-CoA isomerase (oxepin-CoA forming), encoded by k141_262_8. MetaNetX MNXR103993.
- 2-oxepin-2(3H)-ylideneacetyl-CoA + 2 H2O + NADP+ → 3-oxo-5,6-dehydrosuberyl-CoA + 2 H+ + NADPH in the cytosol. Oxepin-CoA hydrolase/ 3-oxo-5,6-dehydrosuberyl-CoA semialdehyde dehydrogenase (NADP+), encoded by k141_262_15. Rhea 34875, 34876; MetaNetX MNXR102240.
- 3-oxo-5,6-dehydrosuberyl-CoA + CoA → 2,3-dehydroadipyl-CoA + Acetyl-CoA in the cytosol. 3-oxo-5,6-dehydrosuberyl-CoA thiolase (EC 2.3.1.223), encoded by k141_262_5 and k141_262_8. Rhea 34439, 34440; MetaNetX MNXR102241.
- 2,3-dehydroadipyl-CoA + H2O ⇌ (3S)-3-Hydroxyadipyl-CoA in the cytosol. 2,3-dehydroadipyl-CoA hydratase (EC 4.2.1.17), encoded by k141_113_76 or k141_201_17 or k141_262_9. Rhea 34863, 34864; MetaNetX MNXR97357.
- (3S)-3-Hydroxyadipyl-CoA + NAD+ ⇌ H+ + NADH + 3-Oxoadipyl-CoA in the cytosol. 3-hydroxyadipyl-CoA dehydrogenase (NAD+) (EC 1.1.1.157, 1.1.1.35), encoded by k141_262_7. Rhea 34851, 34852; KEGG R06941; MetaNetX MNXR100555.
- Acetoacetate + Acetyl-CoA → Acetoacetyl-CoA + Acetate in the cytosol. Acetyl-CoA:acetoacetyl-CoA transferase (EC 2.8.3.8, 2.8.3.9), encoded by k141_258_104 or (k141_129_122 and k141_129_123). Rhea 27806, 27807; KEGG R01359; MetaNetX MNXR95193.